mycothiol biosynthesis in an organism or community that the file does not name
Subsystem of GCA_000011065.1 (dienerlab/2026_strain_course), a genome-scale metabolic model of an organism or community that the file does not name. It holds 4 reactions and 1 gene.

reaction | equation | compartment | EC | gene rule | PMID
1D-myo-inositol-3-phosphate lyase (isomerizing) | D-glucose-6-phosphate ⇌ Inositol 3-phosphate | cytosol | 5.5.1.4 | AE015928_1_1564 | -
1D-myo-inositol-3-phosphate lyase (isomerizing) | 6-O-phosphonato-alpha-D-glucopyranose ⇌ Inositol 3-phosphate | cytosol | 5.5.1.4 | AE015928_1_1564 | -
1D-myo-inositol-3-phosphate lyase (isomerizing) | beta-D-Glucose 6-phosphate ⇌ Inositol 3-phosphate | cytosol | 5.5.1.4 | AE015928_1_1564 | -
myo-Inositol Synthesis | H2O + D-glucose-6-phosphate → Phosphate + L-Inositol | cytosol | 5.5.1.4 | AE015928_1_1564 | -